# Cardiolipin Biosynthesis CL(8:0/10:0/18:2(9Z,11Z)/i-22:0) (SMP0226367)

Organism: Homo sapiens
Category: Metabolite Pathway / Metabolic

## Description
Cardiolipin (CL) is an important component of the inner mitochondrial membrane where it constitutes about 20% of the total lipid composition. It is essential for the optimal function of numerous enzymes that are involved in mitochondrial energy metabolism (Wikipedia). Cardiolipin biosynthesis occurs mainly in the mitochondria, but there also exists an alternative synthesis route for CDP-diacylglycerol that takes place in the endoplasmic reticulum. This second route may supplement this pathway. All membrane-localized enzymes are coloured dark green in the image. First, dihydroxyacetone phosphate (or glycerone phosphate) from glycolysis is used by the cytosolic enzyme glycerol-3-phosphate dehydrogenase [NAD(+)] to synthesize sn-glycerol 3-phosphate. Second, the mitochondrial outer membrane enzyme glycerol-3-phosphate acyltransferase esterifies an acyl-group to the sn-1 position of sn-glycerol 3-phosphate to form 1-acyl-sn-glycerol 3-phosphate (lysophosphatidic acid or LPA). Third, the enzyme 1-acyl-sn-glycerol-3-phosphate acyltransferase converts LPA into phosphatidic acid (PA or 1,2-diacyl-sn-glycerol 3-phosphate) by esterifying an acyl-group to the sn-2 position of the glycerol backbone. PA is then transferred to the inner mitochondrial membrane to continue cardiolipin synthesis. Fourth, magnesium-dependent phosphatidate cytidylyltransferase catalyzes the conversion of PA into CDP-diacylglycerol. Fifth, CDP-diacylglycerol--glycerol-3-phosphate 3-phosphatidyltransferase synthesizes phosphatidylglycerophosphate (PGP). Sixth, phosphatidylglycerophosphatase and protein-tyrosine phosphatase dephosphorylates PGP to form phosphatidylglycerol (PG). Last, cardiolipin synthase catalyzes the synthesis of cardiolipin by transferring a phosphatidyl group from a second CDP-diacylglycerol to PG. It requires a divalent metal cation cofactor.

## Proteins
Glycerol-3-phosphate dehydrogenase [NAD(+)], cytoplasmic (GPD1, P21695); 1-Acyl-sn-glycerol-3-phosphate acyltransferase epsilon (AGPAT5, Q9NUQ2); Phosphatidate cytidylyltransferase 2 (CDS2, O95674); CDP-diacylglycerol--glycerol-3-phosphate 3-phosphatidyltransferase, mitochondrial (PGS1, Q32NB8); Phosphatidylglycerophosphatase and protein-tyrosine phosphatase 1 (PTPMT1, Q8WUK0); Cardiolipin synthase (CRLS1, Q9UJA2); Glycerol-3-phosphate acyltransferase

## Genes in the diagram
GPAM

## Metabolites
CDP-DG(18:2(9Z,11Z)/i-22:0); Coenzyme A; Cytidine monophosphate; Cytidine triphosphate; Decanoyl-CoA; Dihydroxyacetone phosphate; Glycerol 3-phosphate; Hydrogen Ion; LysoPA(8:0/0:0); NAD; NADH; Octanoyl-CoA; PA(8:0/10:0); PG(16:0/16:0); Phosphate; Pyrophosphate; Water

## Reactions among these elements
1. Dihydroxyacetone phosphate + NADH => Glycerol 3-phosphate + NAD; enzyme: Glycerol-3-phosphate dehydrogenase [NAD(+)], cytoplasmic (GPD1)
2. Octanoyl-CoA + Glycerol 3-phosphate => Coenzyme A + LysoPA(8:0/0:0); enzyme: Glycerol-3-phosphate acyltransferase (GPAM)

## References
PMID 16678169, PMID 21173190, PMID 22409430, PMID 16460752, PMID 24549054, PMID 7772607, PMID 14702039, PMID 17974005